One subsystem of Path2Models BMID000000142107, a genome-scale metabolic model of Mycobacterium tuberculosis KZN 605: 3 reactions and 5 genes.
The model assigns no subsystems; reactions are grouped by the KEGG pathway of their KEGG reaction, so a group may be only a fragment of its pathway. Arrows are two-way because the pipeline did not curate directions.

1. 1-Acyl-glycerone-3-phosphate:long-chain-alcohol O-3-phospho-2-oxopropanyltransferase, EC 2.5.1.26
   1-acylglycerone 3-phosphate + fatty alcohol <=> Long-chain acid anion + O-alkylglycerone phosphate  (intracellular)
   Genes: TBXG_000851 or TBXG_001711
   KEGG R04311

2. Plasmenylethanolamine ethanolamine phosphohydrolase, EC 3.1.4.3
   H(+) + phosphoethanolamine + 1-O-(alk-1-enyl)-2-O-acylglycerol <=> 1-(alk-1-enyl)-2-acyl-sn-glycero-3-phosphoethanolamine + H2O  (intracellular)
   Genes: TBXG_001612 or TBXG_001613 or TBXG_001614
   KEGG R07381

3. R07384, EC 2.7.8.1
   H(+) + 1-(alk-1-enyl)-2-acyl-sn-glycero-3-phosphoethanolamine + CMP <=> 1-O-(alk-1-enyl)-2-O-acylglycerol + CDP-ethanolamine(1-)  (intracellular)
   Genes: TBXG_001612 or TBXG_001613 or TBXG_001614
   KEGG R07384

Subsystem: Ether lipid metabolism